One subsystem of AGORA2 Escherichia coli KTE101, a genome-scale metabolic model of Escherichia coli KTE101, version 2.01: 5 reactions and 2 genes.

reaction | equation | compartment | EC | gene rule | PMID
GD1b synthase | CMP-N-acetyl-beta-neuraminate(2-) + ganglioside GM1 ⇌ CMP + GD1b + H+ | cytosol | - | A1WM_RS04920 | -
GD2 synthase | N-Acetyl-D-galactosaminyl-1,4-beta-N-acetylneuraminyl-2,3-alpha-D- galactosyl-1,4-beta-D-glucosylceramide + CMP-N-acetyl-beta-neuraminate(2-) ⇌ CMP + GD2 + H+ | cytosol | - | A1WM_RS04920 | -
GQ1 synthase | CMP-N-acetyl-beta-neuraminate(2-) + GT1a ⇌ CMP + GQ1 + H+ | cytosol | - | A1WM_RS04920 | -
GT1b synthase | CMP-N-acetyl-beta-neuraminate(2-) + N-acetylneuraminosyl-D-galactosyl-N-acetyl-D-galactosaminyl-(N-acetylneuraminosyl)-D-galactosyl-D-glucosylceramide dianion ⇌ CMP + GT1b + H+ | cytosol | - | A1WM_RS04920 | -
Sialidase, Cytosol (Neu2) | GT1b + H2O → N-acetylneuraminate + GD1b | cytosol | - | WP_000871512.1 | -

Genes: A1WM_RS04920, WP_000871512.1

Subsystem: O-glycan degradation